One subsystem of Opitutus_sp_GAS368 (AuReMe/HoloInteract), a genome-scale metabolic model of Opitutus sp. GAS368: 4 reactions and 5 genes.

reaction | equation | compartment | EC | gene rule | PMID
anthranilate synthase component I | chorismate + L-glutamine -> H+ + anthranilate + L-glutamate + pyruvate | cytosol | - | (BLU29_RS15130) or (BLU29_RS03945) | -
anthranilate phosphoribosyltransferase | diphosphate + N-(5-phosphoribosyl)-anthranilate <-> anthranilate + 5-phospho-α-D-ribose 1-diphosphate | cytosol | - | (BLU29_RS15620) or (BLU29_RS03945) | -
phosphoribosylanthranilate isomerase | N-(5-phosphoribosyl)-anthranilate -> 1-(2-carboxyphenylamino)-1-deoxy-D-ribulose 5-phosphate | cytosol | - | BLU29_RS16680 | -
indole-3-glycerol phosphate synthase TrpC | H+ + 1-(2-carboxyphenylamino)-1-deoxy-D-ribulose 5-phosphate -> (1S,2R)-1-C-(indol-3-yl)glycerol 3-phosphate + CO2 + H2O | cytosol | - | BLU29_RS16365 | -

Genes: BLU29_RS15130, BLU29_RS03945, BLU29_RS16365, BLU29_RS16680, BLU29_RS15620

Subsystem: L-tryptophan biosynthesis